One subsystem of TRUNC_050 (petemeng/metagenomics-best-practices), a genome-scale metabolic model of an organism or community that the file does not name: 12 reactions and 2 genes.

reaction | equation | compartment | EC | gene rule | PMID
methionine aminotransferase | L-Tyrosine + 4-methylthio 2-oxobutyrate <-> L-Methionine + p-hydroxyphenylpyruvate | cytosol | 2.6.1.1, 2.6.1.57, 2.6.1.5, 2.6.1.27 | TRUNC_050__k141_49171_5 or TRUNC_050__k141_55353_4 | -
2-keto-4-methylthiobutyrate transamination | L-Glutamate + 4-methylthio 2-oxobutyrate <-> L-Methionine + 2-Oxoglutarate | cytosol | 2.6.1.1, 2.6.1.57, 2.6.1.27 | TRUNC_050__k141_49171_5 or TRUNC_050__k141_55353_4 | -
L-Aspartate:2-oxoglutarate aminotransferase | 2-Oxoglutarate + L-Aspartate <-> L-Glutamate + Oxaloacetate | cytosol | 2.6.1.1, 2.6.1.57, 2.6.1.27 | TRUNC_050__k141_49171_5 or TRUNC_050__k141_55353_4 | -
L-Tryptophan:2-oxoglutarate aminotransferase | 2-Oxoglutarate + L-Tryptophan <-> L-Glutamate + Indolepyruvate | cytosol | 2.6.1.1, 2.6.1.57, 2.6.1.27 | TRUNC_050__k141_49171_5 or TRUNC_050__k141_55353_4 | -
L-Phenylalanine:2-oxoglutarate aminotransferase | 2-Oxoglutarate + L-Phenylalanine <-> L-Glutamate + Phenylpyruvate | cytosol | 2.6.1.1, 2.6.1.57, 2.6.1.27 | TRUNC_050__k141_49171_5 or TRUNC_050__k141_55353_4 | -
L-Tyrosine:2-oxoglutarate aminotransferase | 2-Oxoglutarate + L-Tyrosine <-> L-Glutamate + p-hydroxyphenylpyruvate | cytosol | 2.6.1.1, 2.6.1.57, 2.6.1.27 | TRUNC_050__k141_49171_5 or TRUNC_050__k141_55353_4 | -
L-Cysteine:2-oxoglutarate aminotransferase | 2-Oxoglutarate + L-Cysteine <-> L-Glutamate + Mercaptopyruvate | cytosol | 2.6.1.1, 2.6.1.57, 2.6.1.27 | TRUNC_050__k141_49171_5 or TRUNC_050__k141_55353_4 | -
L-Cysteate:2-oxoglutarate aminotransferase | 2-Oxoglutarate + L-Cysteate <-> L-Glutamate + 3-Sulfopyruvate | cytosol | 2.6.1.1, 2.6.1.57, 2.6.1.27 | TRUNC_050__k141_49171_5 or TRUNC_050__k141_55353_4 | -
3-Sulfino-L-alanine:2-oxoglutarate aminotransferase | 2-Oxoglutarate + 3-Sulfinoalanine <-> L-Glutamate + 3-Sulfinopyruvate | cytosol | 2.6.1.1, 2.6.1.57, 2.6.1.27 | TRUNC_050__k141_49171_5 or TRUNC_050__k141_55353_4 | -
5-Hydroxy-L-tryptophan:2-oxoglutarate aminotransferase | 2-Oxoglutarate + 5-Hydroxy-L-tryptophan <-> L-Glutamate + 5-Hydroxyindolepyruvate | cytosol | 2.6.1.1, 2.6.1.57, 2.6.1.27 | TRUNC_050__k141_49171_5 or TRUNC_050__k141_55353_4 | -
L-erythro-4-Hydroxyglutamate:2-oxoglutarate aminotransferase | 2-Oxoglutarate + (2S,4R)-2-amino-4-hydroxypentanedioate <-> L-Glutamate + (2R)-2-hydroxy-4-oxopentanedioate | cytosol | 2.6.1.1, 2.6.1.57, 2.6.1.27 | TRUNC_050__k141_49171_5 or TRUNC_050__k141_55353_4 | -
L-arogenate:2-oxoglutarate aminotransferase | Oxaloacetate + Pretyrosine <-> L-Aspartate + Prephenate | cytosol | 2.6.1.1, 2.6.1.57, 2.6.1.27 | TRUNC_050__k141_49171_5 or TRUNC_050__k141_55353_4 | -

Genes: TRUNC_050__k141_49171_5, TRUNC_050__k141_55353_4

Subsystem: 4-hydroxyphenylpyruvate biosynthesis